Cardiolipin Biosynthesis CL(12:0/15:1(11Z)/15:1(9Z)/26:0) (PW006963)

Organism: Saccharomyces cerevisiae S288C
Source: YMDB

Proteins
Probable 1-acyl-sn-glycerol-3-phosphate acyltransferase (SLC1, YDL052C, P33333); Glycerol-3-phosphate O-acyltransferase 1 (GPT1, YBL011W, P32784); Glycerol-3-phosphate O-acyltransferase 2 (GPT2, YKR067W, P36148); Lysophospholipid acyltransferase (ALE1, YOR175C, Q08548); CDP-diacylglycerol--glycerol-3-phosphate 3-phosphatidyltransferase (PGS1, YCL004W, P25578); Phosphatidate cytidylyltransferase (CDS1, YBR029C, P38221); Cardiolipin synthase (CRD1, YDL142C, Q07560); Lipase 5 (TGL5, YOR081C, Q12043); Lipase 4 (TGL4, YKR089C, P36165); Phosphatidylglycerophosphatase GEP4, mitochondrial (GEP4, YHR100C, P38812); Taz1p (N1NWI7); Cld1p (N1P9W4); Mitochondrial distribution and morphology protein 35 (MDM35, YKL053C-A, O60200); Mitochondrial distribution and morphology protein 10 (MDM10, YAL010C, P18409); Maintenance of mitochondrial morphology protein 1 (MMM1, YLL006W, P41800); Mitochondrial distribution and morphology protein 34 (MDM34, YGL219C, P53083); Phosphatidate cytidylyltransferase, mitochondrial (TAM41, YGR046W, P53230); Protein UPS1, mitochondrial (UPS1, YLR193C, Q05776); Lysophosphatidic acid:oleoyl-CoA acyltransferase 1 (LOA1, YPR139C, Q06508); Mitochondrial distribution and morphology protein 12 (MDM12, YOL009C, Q92328)

Metabolites
Coenzyme A; Glycerol 3-phosphate; Pyrophosphate; LPA(16:0/0:0); Cytidine triphosphate; Palmityl-CoA; Dihydroxyacetone phosphate; Cytidine monophosphate; NADPH; NADP; hexadec-2-enoyl-CoA; palmitoyl-CoA; hydron; water; phosphate; PA(16:0/16:1(9Z)); CL(12:0/15:1(11Z)/15:1(9Z)/26:0); 1-MLCL(0:0/16:0/16:0/16:0); 2-MLCL(16:0/16:0/16:0/0:0); CDP-DG(12:0/15:1(11Z)); CDP-DG(15:1(9Z)/26:0); PA(12:0/15:1(11Z)); PGP(16:0/16:0); PG(16:0/16:0); Glycerone phosphate

Reactions of these enzymes among the pathway's metabolites
1. PA(12:0/15:1(11Z)) + Hydrogen Ion + Cytidine triphosphate => Pyrophosphate + CDP-DG(12:0/15:1(11Z)); enzyme: Phosphatidate cytidylyltransferase (CDS1), Phosphatidate cytidylyltransferase, mitochondrial (TAM41)
2. CDP-DG(12:0/15:1(11Z)) + Glycerol 3-phosphate => PGP(16:0/16:0) + Hydrogen Ion + Cytidine monophosphate; enzyme: CDP-diacylglycerol--glycerol-3-phosphate 3-phosphatidyltransferase (PGS1)
3. PGP(16:0/16:0) + water => phosphate + PG(16:0/16:0); enzyme: Phosphatidylglycerophosphatase GEP4, mitochondrial (GEP4)
4. PG(16:0/16:0) + CDP-DG(15:1(9Z)/26:0) => Cytidine monophosphate + Hydrogen Ion + CL(12:0/15:1(11Z)/15:1(9Z)/26:0); enzyme: Cardiolipin synthase (CRD1)
5. CL(12:0/15:1(11Z)/15:1(9Z)/26:0) => 1-MLCL(0:0/16:0/16:0/16:0); enzyme: Cld1p (N1P9W4)
6. 2-MLCL(16:0/16:0/16:0/0:0) => CL(12:0/15:1(11Z)/15:1(9Z)/26:0); enzyme: Taz1p (N1NWI7)